Transport, extracellular in Corynebacterium glucuronolyticum DSM 44120
Subsystem of EMBL GEMs Corynebacterium glucuronolyticum DSM 44120, a genome-scale metabolic model of Corynebacterium glucuronolyticum DSM 44120. It holds 35 reactions and 23 genes.
The model file names no subsystems; reactions are grouped by the subsystem or pathway that their identifiers have in BiGG, VMH, KEGG or MetaCyc, so a group may be only a fragment of its pathway.

1. 4 aminobutyrate reversible transport in via proton symport
   4-Aminobutanoate [extracellular space] + H+ [extracellular space] <=> 4-Aminobutanoate [cytosol] + H+ [cytosol]
   Genes: CGLUCO_RS04680

2. Acetaldehyde reversible transport
   Acetaldehyde [extracellular space] <=> Acetaldehyde [cytosol]
   Genes: none (spontaneous)

3. L alanine reversible transport via proton symport
   L-Alanine [extracellular space] + H+ [extracellular space] <=> L-Alanine [cytosol] + H+ [cytosol]
   Genes: WP_005390175.1 or CGLUCO_RS10345

4. Alanine-Sodium symporter
   L-Alanine [extracellular space] + Sodium [extracellular space] => L-Alanine [cytosol] + Sodium [cytosol]
   Genes: CGLUCO_RS10345

5. L arganine reversible transport via proton symport
   L-Arginine [extracellular space] + H+ [extracellular space] => L-Arginine [cytosol] + H+ [cytosol]
   Genes: WP_034988851.1 or CGLUCO_RS11360

6. Aspartate transport via proton symport (2 H)
   L-Aspartate [extracellular space] + 2 H+ [extracellular space] => L-Aspartate [cytosol] + 2 H+ [cytosol]
   Genes: CGLUCO_RS09110

7. Choline transport via proton symport
   Choline [extracellular space] + H+ [extracellular space] <=> Choline [cytosol] + H+ [cytosol]
   Genes: betT

8. CO2 transporter via diffusion
   CO2 [extracellular space] <=> CO2 [cytosol]
   Genes: none (spontaneous)

9. D lactate transport via proton symport
   H+ [extracellular space] + D-Lactate [extracellular space] <=> H+ [cytosol] + D-Lactate [cytosol]
   Genes: CGLUCO_RS04945

10. Ethanolamine transport via diffusion  extracellular
   Ethanolamine [extracellular space] <=> Ethanolamine [cytosol]

11. Formate transport via diffusion
   Formate [extracellular space] <=> Formate [cytosol]
   Genes: WP_084036146.1

12. Fumarate transport via proton symport (2 H)
   Fumarate [extracellular space] + 2 H+ [extracellular space] => Fumarate [cytosol] + 2 H+ [cytosol]
   Genes: CGLUCO_RS09110

13. Glyceraldehyde facilitated diffusion
   D-Glyceraldehyde [extracellular space] <=> D-Glyceraldehyde [cytosol]
   Genes: CGLUCO_RS09385

14. Glycolate transport via proton symport, reversible
   Glycolate [extracellular space] + H+ [extracellular space] <=> Glycolate [cytosol] + H+ [cytosol]
   Genes: CGLUCO_RS04945

15. Glycerol transport via channel
   Glycerol [cytosol] <=> Glycerol [extracellular space]
   Genes: CGLUCO_RS09385

16. Glycine reversible transport via proton symport
   Glycine [extracellular space] + H+ [extracellular space] <=> Glycine [cytosol] + H+ [cytosol]
   Genes: CGLUCO_RS10345

17. Guanine reversible transport via proton symport
   Guanine [extracellular space] + H+ [extracellular space] => Guanine [cytosol] + H+ [cytosol]
   Genes: CGLUCO_RS03935

18. H2O transport via diffusion
   H2O [extracellular space] <=> H2O [cytosol]
   Genes: none (spontaneous)

19. H2St
   Hydrogen sulfide [extracellular space] <=> Hydrogen sulfide [cytosol]
   Genes: none (spontaneous)

20. Hypoxanthine reversible transport via proton symport
   H+ [extracellular space] + Hypoxanthine [extracellular space] => H+ [cytosol] + Hypoxanthine [cytosol]
   Genes: CGLUCO_RS03935

21. L-idonate transport via proton symport, reversible, EC 3.6.3
   H+ [extracellular space] + L-Idonate [extracellular space] <=> H+ [cytosol] + L-Idonate [cytosol]
   Genes: CGLUCO_RS00615

22. Potassium reversible transport  via proton symport
   H+ [extracellular space] + Potassium [extracellular space] => H+ [cytosol] + Potassium [cytosol]
   Genes: CGLUCO_RS03440

23. L lactate reversible transport via proton symport
   H+ [extracellular space] + L-Lactate [extracellular space] <=> H+ [cytosol] + L-Lactate [cytosol]
   Genes: CGLUCO_RS04945

24. L lysine reversible transport via proton symport
   H+ [extracellular space] + L-Lysine [extracellular space] => H+ [cytosol] + L-Lysine [cytosol]
   Genes: CGLUCO_RS06555

25. Malate transport via proton symport (2 H)
   2 H+ [extracellular space] + L-Malate [extracellular space] => 2 H+ [cytosol] + L-Malate [cytosol]
   Genes: CGLUCO_RS09110

26. Sodium proton antiporter  HNA is 11
   Sodium [cytosol] + H+ [extracellular space] => H+ [cytosol] + Sodium [extracellular space]
   Genes: CGLUCO_RS11255 or CGLUCO_RS11260 or CGLUCO_RS03990 or CGLUCO_RS01470 or CGLUCO_RS11275 or CGLUCO_RS11250

27. Ammonia reversible transport
   Ammonium [extracellular space] <=> Ammonium [cytosol]
   Genes: none (spontaneous)

28. O2 transport  diffusion
   O2 [extracellular space] <=> O2 [cytosol]
   Genes: none (spontaneous)

29. L proline reversible transport via proton symport
   H+ [extracellular space] + L-Proline [extracellular space] <=> H+ [cytosol] + L-Proline [cytosol]
   Genes: WP_034989611.1

30. Na+/Proline-L symporter
   Sodium [extracellular space] + L-Proline [extracellular space] => Sodium [cytosol] + L-Proline [cytosol]
   Genes: WP_034989611.1

31. Spermidine transport out via proton antiport
   Spermidine [cytosol] + H+ [extracellular space] => H+ [cytosol] + Spermidine [extracellular space]
   Genes: CGLUCO_RS04840

32. Succinate transport via proton symport (2 H)
   2 H+ [extracellular space] + Succinate [extracellular space] => 2 H+ [cytosol] + Succinate [cytosol]
   Genes: CGLUCO_RS09110

33. Succinate transport via proton symport
   H+ [extracellular space] + Succinate [extracellular space] <=> H+ [cytosol] + Succinate [cytosol]
   Genes: CGLUCO_RS04350

34. Thiamine transport in via proton symport
   H+ [extracellular space] + Thiamin [extracellular space] => H+ [cytosol] + Thiamin [cytosol]

35. Urea transport via facilitate diffusion
   Urea [extracellular space] <=> Urea [cytosol]
   Genes: CGLUCO_RS09385